Inositol phosphate metabolism in Salinispora arenicola CNS-205
Subsystem of KBase model GCF_000018265.1, a genome-scale metabolic model of Salinispora arenicola CNS-205. It holds 4 reactions and 4 genes.
The model file names no subsystems; reactions are grouped by the subsystem or pathway that their identifiers have in BiGG, VMH, KEGG or MetaCyc, so a group may be only a fragment of its pathway.

- H2O + Inositol 1-phosphate -> Phosphate + L-Inositol in the cytosol. 1D-myo-Inositol 1-phosphate phosphohydrolase (EC 3.1.3.25), encoded by SARE_RS07110 and SARE_RS23840. KEGG R01185.
- Inositol 1-phosphate <-> D-glucose-6-phosphate in the cytosol. myo-Inositol-1-phosphate synthase, encoded by SARE_RS24835.
- H2O + Inositol 4-phosphate -> Phosphate + L-Inositol in the cytosol. 1D-myo-Inositol 4-phosphate phosphohydrolase (EC 3.1.3.25), encoded by SARE_RS07110 and SARE_RS23840. KEGG R01186.
- 2-Inosose -> H2O + DKDI in the cytosol. 2,4,6/3,5-Pentahydroxycyclohexanone hydro-lyase (EC 4.2.1.44), encoded by SARE_RS12200. KEGG R02782.

Genes: SARE_RS07110, SARE_RS23840, SARE_RS24835, SARE_RS12200